One subsystem of EMBL GEMs Rudanella lutea DSM 19387, a genome-scale metabolic model of Rudanella lutea DSM 19387: 4 reactions and 4 genes.
The model file names no subsystems; reactions are grouped by the subsystem or pathway that their identifiers have in BiGG, VMH, KEGG or MetaCyc, so a group may be only a fragment of its pathway.

- H2O + Acetamide → Acetate + Ammonium in the cytosol. Amidase (EC 3.5.1.4), encoded by WP_019989412.1.
- Choline + NAD+ → Betaine aldehyde + H+ + NADH in the cytosol. Choline dehydrogenase (EC 1.1.1.1), encoded by WP_019989780.1.
- D-Alanine + H2O + O2 → Hydrogen peroxide + Ammonium + Pyruvate in the cytosol. D amino acid oxidase (EC 1.4.3.3), encoded by WP_019987475.1.
- L-Alanine + Reduced glutathione → Cys-Gly + 5 L Glutamyl L alanine in the cytosol. G glutamyltransferase (EC 2.3.2.2), encoded by WP_019990219.1.

Genes: WP_019989412.1, WP_019989780.1, WP_019987475.1, WP_019990219.1

Subsystem: Other Amino Acid Metabolism